One subsystem of AGORA2 Escherichia coli MS 119 7, a genome-scale metabolic model of Escherichia coli MS 119 7, version 2.01: 8 reactions and 13 genes.

reaction | equation | compartment | EC | gene rule | PMID
2-Dehydro-3-deoxy-L-arabinonate hydro-lyase | 2-Dehydro-3-deoxy-L-pentonate → 2,5-Dioxopentanoate + H2O | cytosol | 4.2.1.43 | WP_000048190.1 or HMPREF9346_RS15855 | -
L-ascorbate 6-phosphate lactonase | L-ascorbate-6-phosphate + H2O → 3-keto-L-gulonate-6-phosphate + H+ | cytosol | 3.1.1.- | HMPREF9346_RS18315 | -
galactarate dehydratase | D-Galactarate → 5-Dehydro-4-deoxy-D-glucarate + H2O | cytosol | 4.2.1.42 | HMPREF9346_RS16345 or (HMPREF9346_RS15790 or WP_000699411.1 or HMPREF9346_RS09375 or WP_001226604.1) | -
5-dehydro-4-deoxyglucarate aldolase | 5-Dehydro-4-deoxy-D-glucarate → 2-Hydroxy-3-oxopropanoate + Pyruvate | cytosol | 4.1.2.20 | HMPREF9346_RS16360 | -
2-dehydro-3-deoxyglucarate aldolase (EC 4.1.2.20) | 2-Hydroxy-3-oxopropanoate + Pyruvate ⇌ 2-Dehydro-3-deoxy-D-glucarate | cytosol | 4.1.2.20 | HMPREF9346_RS16360 | -
glucarate dehydratase | D-glucarate(2-) → 5-Dehydro-4-deoxy-D-glucarate + H2O | cytosol | 4.2.1.40 | HMPREF9346_RS21525 or WP_000211813.1 or WP_000098271.1 | -
D-glucarate hydro-lyase | D-glucarate(2-) → 2-Dehydro-3-deoxy-D-glucarate + H2O | cytosol | 4.2.1.40 | HMPREF9346_RS21525 or WP_000211813.1 or WP_000098271.1 | -
L-Gulono-1,4-lactone lactonohydrolase | L-gulono-1,4-lactone + H2O ⇌ L-gulonate + H+ | cytosol | - | WP_000635545.1 | -

Subsystem: Ascorbate and aldarate metabolism